RNA polymerase - Brucella suis bv. 2 Bs364CITA
KEGG pathway bsuc03020
Organism: Brucella suis bv. 2 Bs364CITA (Prokaryotes > Bacteria > Alphaproteobacteria > Brucella)
The steps and any description are KEGG's general ones. This genome's genes are matched to them by orthology.
Class: Genetic Information Processing > Transcription

## Genes
BSSP2_I1265: DNA-directed RNA polymerase beta subunit [K03043; EC 2.7.7.6]
rpoC (BSSP2_I1264): DNA-directed RNA polymerase beta' subunit [K03046; EC 2.7.7.6]
rpoA (BSSP2_I1230): DNA-directed RNA polymerase alpha subunit [K03040; EC 2.7.7.6]
rpoZ (BSSP2_I0661): DNA-directed RNA polymerase omega subunit [K03060; EC 2.7.7.6]
